Cysteine and methionine metabolism in an organism or community that the file does not name
Subsystem of unknown_taxon_SEED_model (freiburgermsu/CommScores), a genome-scale metabolic model of an organism or community that the file does not name. It holds 30 reactions and 72 genes.
The model file names no subsystems; reactions are grouped by the subsystem or pathway that their identifiers have in BiGG, VMH, KEGG or MetaCyc, so a group may be only a fragment of its pathway.

- Acetyl-CoA + L-Serine -> CoA + O-Acetyl-L-serine in the cytosol. acetyl CoA L serine O acetyltransferase (EC 2.3.1.30), encoded by PH_S13_assembly.RAST.CDS.1357 or PH_S13_assembly.RAST.CDS.1357_mRNA or PH_S13_assembly.RAST.CDS.2315 or PH_S13_assembly.RAST.CDS.2315_mRNA.
- H2S + O-Acetyl-L-serine -> Acetate + L-Cysteine in the cytosol. O3 acetyl L serine hydrogen sulfide 2 amino 2 carboxyethyltransferase (EC 2.5.1.47, 2.5.1.65), encoded by (PH_S13_assembly.RAST.CDS.1883 or PH_S13_assembly.RAST.CDS.1883_mRNA) or (PH_S13_assembly.RAST.CDS.5563 or PH_S13_assembly.RAST.CDS.5563_mRNA).
- L-Cysteine + O-Acetyl-L-homoserine <-> Acetate + H+ + Cystathionine in the cytosol. O-Acetyl-L-homoserine succinate-lyase (adding cysteine) (EC 2.5.1.48), encoded by PH_S13_assembly.RAST.CDS.2586 or PH_S13_assembly.RAST.CDS.2586_mRNA.
- H2S2O3 + O-Acetyl-L-serine <-> Acetate + H+ + S-sulfocysteine in the cytosol. O3-Acetyl-L-serine acetate-lyase (adding hydrogen sulfide) (EC 2.5.1.47, 2.5.1.48), encoded by PH_S13_assembly.RAST.CDS.5563 or PH_S13_assembly.RAST.CDS.5563_mRNA.
- H2O + L-Cysteine -> NH3 + Pyruvate + H+ + H2S in the cytosol. L Cysteine hydrogen sulfide lyase deaminating pyruvate forming (EC 4.1.99.1, 4.4.1.1, 4.4.1.28), encoded by PH_S13_assembly.RAST.CDS.6082 or PH_S13_assembly.RAST.CDS.6082_mRNA.
- H2O + D-Cysteine <-> NH3 + Pyruvate + H+ + H2S in the cytosol. D cysteine sulfide lyase deaminating pyruvate forming (EC 4.4.1.15), encoded by PH_S13_assembly.RAST.CDS.1356 or PH_S13_assembly.RAST.CDS.1356_mRNA.
- H2S + O-Succinyl-L-homoserine -> Succinate + Homocysteine in the cytosol. O4 succinyl L homoserine hydrogen sulfide S 3 amino 3 carboxypropyltransferase (EC 2.5.1.-, 2.5.1.48), encoded by (PH_S13_assembly.RAST.CDS.2586 or PH_S13_assembly.RAST.CDS.2586_mRNA) or PH_S13_assembly.RAST.CDS.3152.
- Homocysteine + 5-Methyltetrahydropteroyltri-L-glutamate <-> L-Methionine + Tetrahydropteroyltri-L-glutamate in the cytosol. 5 Methyltetrahydropteroyltri L glutamate L homocysteine S methyltransferase (EC 2.1.1.14), encoded by PH_S13_assembly.RAST.CDS.5300 or PH_S13_assembly.RAST.CDS.5300_mRNA.
- H2O + ATP + L-Methionine -> Phosphate + PPi + S-Adenosyl-L-methionine + H+ in the cytosol. ATP L methionine S adenosyltransferase (EC 2.5.1.6), encoded by PH_S13_assembly.RAST.CDS.3475 or PH_S13_assembly.RAST.CDS.3475_mRNA.
- S-Adenosyl-L-methionine + H+ -> CO2 + S-Adenosylmethioninamine in the cytosol. S adenosyl L methionine carboxy lyase 5 deoxy 5 adenosyl3 aminopropylmethylsulfonium forming (EC 4.1.1.50), encoded by PH_S13_assembly.RAST.CDS.6098.
- Putrescine + S-Adenosylmethioninamine -> H+ + 5-Methylthioadenosine + Spermidine in the cytosol. S-Adenosylmethioninamine:putrescine 3-aminopropyltransferase (EC 2.5.1.16), encoded by (PH_S13_assembly.RAST.CDS.2922 or PH_S13_assembly.RAST.CDS.2922_mRNA) or ((PH_S13_assembly.RAST.CDS.4190 or PH_S13_assembly.RAST.CDS.4190_mRNA) and (PH_S13_assembly.RAST.CDS.4943 or PH_S13_assembly.RAST.CDS.4943_mRNA)).
- Phosphate + 5-Methylthioadenosine -> Adenine + methylthioribose-1-phosphate in the cytosol. S methyl 5 thioadenosine phosphate S methyl 5 thio alpha D ribosyl transferase (EC 2.4.2.28), encoded by unknown gene.
- methylthioribose-1-phosphate <-> methylthioribulose-1-phosphate in the cytosol. 5-Methylthio-5-deoxy-D-ribose-1-phosphate ketol-isomerase (EC 5.3.1.23), encoded by PH_S13_assembly.RAST.CDS.4858 or PH_S13_assembly.RAST.CDS.4858_mRNA.
- methylthioribulose-1-phosphate -> H2O + 2,3-diketo5-methylthio-1-phosphopentane in the cytosol. S-Methyl-5-thio-D-ribulose-1-phosphate hydro-lyase (EC 4.2.1.109), encoded by PH_S13_assembly.RAST.CDS.2914 or PH_S13_assembly.RAST.CDS.2914_mRNA.
- H2O + 2,3-diketo5-methylthio-1-phosphopentane -> Phosphate + 1,2-dihydroxy-3-keto-5-methylthiopentene in the cytosol. 5 methylthio 2 3 dioxopentyl phosphate phosphohydrolase isomerizing (EC 3.1.3.77), encoded by PH_S13_assembly.RAST.CDS.2916 or PH_S13_assembly.RAST.CDS.2916_mRNA.
- O2 + 1,2-dihydroxy-3-keto-5-methylthiopentene -> Formate + 2 H+ + 4-methylthio 2-oxobutyrate in the cytosol. 1 2 dihydroxy 5 methylthiopent 1 en 3 one oxygen oxidoreductase formate forming (EC 1.13.11.54), encoded by PH_S13_assembly.RAST.CDS.2915 or PH_S13_assembly.RAST.CDS.2915_mRNA.
- L-Glutamate + 4-methylthio 2-oxobutyrate <-> 2-Oxoglutarate + L-Methionine in the cytosol. 2-keto-4-methylthiobutyrate transamination (EC 2.6.1.5, 2.6.1.57), encoded by PH_S13_assembly.RAST.CDS.2297.
- 2-Oxoglutarate + L-Cysteine <-> L-Glutamate + Mercaptopyruvate in the cytosol. L-Cysteine:2-oxoglutarate aminotransferase (EC 2.6.1.1, 2.6.1.3), encoded by PH_S13_assembly.RAST.CDS.121 or PH_S13_assembly.RAST.CDS.121_mRNA or PH_S13_assembly.RAST.CDS.138 or PH_S13_assembly.RAST.CDS.138_mRNA or PH_S13_assembly.RAST.CDS.146 or PH_S13_assembly.RAST.CDS.146_mRNA or PH_S13_assembly.RAST.CDS.180 or PH_S13_assembly.RAST.CDS.182 or PH_S13_assembly.RAST.CDS.182_mRNA or PH_S13_assembly.RAST.CDS.2418 or PH_S13_assembly.RAST.CDS.2418_mRNA or PH_S13_assembly.RAST.CDS.2504 or PH_S13_assembly.RAST.CDS.2527 or PH_S13_assembly.RAST.CDS.368 or PH_S13_assembly.RAST.CDS.4014 or PH_S13_assembly.RAST.CDS.4179 or PH_S13_assembly.RAST.CDS.5202 or PH_S13_assembly.RAST.CDS.541 or PH_S13_assembly.RAST.CDS.541_mRNA or PH_S13_assembly.RAST.CDS.5943 or PH_S13_assembly.RAST.CDS.6029 or PH_S13_assembly.RAST.CDS.710 or PH_S13_assembly.RAST.CDS.710_mRNA.
- 2-Oxoglutarate + L-Cysteate <-> L-Glutamate + 3-Sulfopyruvate in the cytosol. L-Cysteate:2-oxoglutarate aminotransferase (EC 2.6.1.1), encoded by PH_S13_assembly.RAST.CDS.121 or PH_S13_assembly.RAST.CDS.121_mRNA or PH_S13_assembly.RAST.CDS.138 or PH_S13_assembly.RAST.CDS.138_mRNA or PH_S13_assembly.RAST.CDS.146 or PH_S13_assembly.RAST.CDS.146_mRNA or PH_S13_assembly.RAST.CDS.180 or PH_S13_assembly.RAST.CDS.182 or PH_S13_assembly.RAST.CDS.182_mRNA or PH_S13_assembly.RAST.CDS.2418 or PH_S13_assembly.RAST.CDS.2418_mRNA or PH_S13_assembly.RAST.CDS.2504 or PH_S13_assembly.RAST.CDS.2527 or PH_S13_assembly.RAST.CDS.368 or PH_S13_assembly.RAST.CDS.4014 or PH_S13_assembly.RAST.CDS.4179 or PH_S13_assembly.RAST.CDS.5202 or PH_S13_assembly.RAST.CDS.541 or PH_S13_assembly.RAST.CDS.541_mRNA or PH_S13_assembly.RAST.CDS.5943 or PH_S13_assembly.RAST.CDS.6029 or PH_S13_assembly.RAST.CDS.710 or PH_S13_assembly.RAST.CDS.710_mRNA.
- H2O + L-Methionine + trdox <-> L-Methionine S-oxide + trdrd in the cytosol. L-methionine:oxidized-thioredoxin S-oxidoreductase (EC 1.8.4.13, 1.8.4.14), encoded by (PH_S13_assembly.RAST.CDS.1578 or PH_S13_assembly.RAST.CDS.1578_mRNA or PH_S13_assembly.RAST.CDS.3899 or PH_S13_assembly.RAST.CDS.3899_mRNA or PH_S13_assembly.RAST.CDS.5952 or PH_S13_assembly.RAST.CDS.5952_mRNA) or (PH_S13_assembly.RAST.CDS.4955 or PH_S13_assembly.RAST.CDS.4955_mRNA).
- H2S2O3 + O-Acetyl-L-homoserine + trdrd -> Acetate + H+ + Sulfite + Homocysteine + trdox in the cytosol. O acetyl L homoserine acetate lyase L homocysteine forming, encoded by PH_S13_assembly.RAST.CDS.3152.
- Homocysteine + 5-Methyltetrahydrofolate <-> L-Methionine + Tetrahydrofolate in the cytosol. 5-Methyltetrahydrofolate:L-homocysteine S-methyltransferase (EC 2.1.1.13), encoded by PH_S13_assembly.RAST.CDS.4130 or PH_S13_assembly.RAST.CDS.4130_mRNA.
- 2,3-diketo5-methylthio-1-phosphopentane <-> 2-Hydroxy-3-keto-5-methylthiopentenyl-1-phosphate in the cytosol. 2 3 diketo 5 methylthiopentyl 1 phosphate keto enol isomerase (EC 3.1.3.77, 5.3.2.5), encoded by PH_S13_assembly.RAST.CDS.2916 or PH_S13_assembly.RAST.CDS.2916_mRNA.
- H2O + 2-Hydroxy-3-keto-5-methylthiopentenyl-1-phosphate -> Phosphate + 1,2-dihydroxy-3-keto-5-methylthiopentene in the cytosol. 2 hydroxy 5 methylthio 3 oxopent 1 enyl phosphate phosphohydrolase (EC 3.1.3.77, 3.1.3.87), encoded by PH_S13_assembly.RAST.CDS.2916 or PH_S13_assembly.RAST.CDS.2916_mRNA.
- H2S + O-Acetyl-L-homoserine -> Acetate + Homocysteine in the cytosol. O acetyl L homoserine hydrogen sulfide S 3 amino 3 carboxypropyltransferase (EC 2.5.1.49, 4.2.99.10), encoded by PH_S13_assembly.RAST.CDS.3152.
- L-Cysteine + O-Succinyl-L-homoserine -> Succinate + H+ + (2R)-2-azaniumyl-4-{[(2R)-2-azaniumyl-2-carboxylatoethyl]sulfanyl}butanoate in the cytosol. O Succinyl L homoserine succinate lyase adding cysteine (EC 2.5.1.48, 4.2.99.9), encoded by (PH_S13_assembly.RAST.CDS.2586 or PH_S13_assembly.RAST.CDS.2586_mRNA) or PH_S13_assembly.RAST.CDS.3152.
- L-Cysteine + O-Acetyl-L-homoserine -> Acetate + H+ + (2R)-2-azaniumyl-4-{[(2R)-2-azaniumyl-2-carboxylatoethyl]sulfanyl}butanoate in the cytosol. RXN-721, encoded by PH_S13_assembly.RAST.CDS.2586 or PH_S13_assembly.RAST.CDS.2586_mRNA.
- H2O + O-Succinyl-L-homoserine -> NH3 + Succinate + H+ + 2-Oxobutyrate in the cytosol. O Succinyl L homoserine succinate lyase deaminating 2 oxobutanoate forming (EC 2.5.1.48, 4.3.1.-), encoded by PH_S13_assembly.RAST.CDS.2586 or PH_S13_assembly.RAST.CDS.2586_mRNA.
- Acetyl-CoA + L-Homoserine -> CoA + O-Acetyl-L-homoserine in the cytosol. Acetyl-CoA:L-homoserine O-acetyltransferase (EC 2.3.1.31), encoded by PH_S13_assembly.RAST.CDS.3419 or PH_S13_assembly.RAST.CDS.3419_mRNA.
- H2O + S-Adenosyl-homocysteine -> Homocysteine + Adenosine in the cytosol. S-Adenosyl-L-homocysteine hydrolase (EC 3.3.1.1), encoded by PH_S13_assembly.RAST.CDS.3464 or PH_S13_assembly.RAST.CDS.3464_mRNA.

Genes: PH_S13_assembly.RAST.CDS.1357, PH_S13_assembly.RAST.CDS.1357_mRNA, PH_S13_assembly.RAST.CDS.2315, PH_S13_assembly.RAST.CDS.2315_mRNA, PH_S13_assembly.RAST.CDS.1883, PH_S13_assembly.RAST.CDS.1883_mRNA, PH_S13_assembly.RAST.CDS.5563, PH_S13_assembly.RAST.CDS.5563_mRNA, PH_S13_assembly.RAST.CDS.2914, PH_S13_assembly.RAST.CDS.2914_mRNA, PH_S13_assembly.RAST.CDS.4858, PH_S13_assembly.RAST.CDS.4858_mRNA, PH_S13_assembly.RAST.CDS.2586, PH_S13_assembly.RAST.CDS.2586_mRNA, PH_S13_assembly.RAST.CDS.3152, PH_S13_assembly.RAST.CDS.5300, PH_S13_assembly.RAST.CDS.5300_mRNA, PH_S13_assembly.RAST.CDS.6082, PH_S13_assembly.RAST.CDS.6082_mRNA, PH_S13_assembly.RAST.CDS.1356, PH_S13_assembly.RAST.CDS.1356_mRNA, PH_S13_assembly.RAST.CDS.3475, PH_S13_assembly.RAST.CDS.3475_mRNA, PH_S13_assembly.RAST.CDS.121, PH_S13_assembly.RAST.CDS.121_mRNA, PH_S13_assembly.RAST.CDS.138, PH_S13_assembly.RAST.CDS.138_mRNA, PH_S13_assembly.RAST.CDS.146, PH_S13_assembly.RAST.CDS.146_mRNA, PH_S13_assembly.RAST.CDS.180, PH_S13_assembly.RAST.CDS.182, PH_S13_assembly.RAST.CDS.182_mRNA, PH_S13_assembly.RAST.CDS.2418, PH_S13_assembly.RAST.CDS.2418_mRNA, PH_S13_assembly.RAST.CDS.2504, PH_S13_assembly.RAST.CDS.2527, PH_S13_assembly.RAST.CDS.368, PH_S13_assembly.RAST.CDS.4014, PH_S13_assembly.RAST.CDS.4179, PH_S13_assembly.RAST.CDS.5202, PH_S13_assembly.RAST.CDS.541, PH_S13_assembly.RAST.CDS.541_mRNA, PH_S13_assembly.RAST.CDS.5943, PH_S13_assembly.RAST.CDS.6029, PH_S13_assembly.RAST.CDS.710, PH_S13_assembly.RAST.CDS.710_mRNA, PH_S13_assembly.RAST.CDS.1578, PH_S13_assembly.RAST.CDS.1578_mRNA, PH_S13_assembly.RAST.CDS.3899, PH_S13_assembly.RAST.CDS.3899_mRNA, PH_S13_assembly.RAST.CDS.5952, PH_S13_assembly.RAST.CDS.5952_mRNA, PH_S13_assembly.RAST.CDS.4955, PH_S13_assembly.RAST.CDS.4955_mRNA, PH_S13_assembly.RAST.CDS.3419, PH_S13_assembly.RAST.CDS.3419_mRNA, PH_S13_assembly.RAST.CDS.2297, PH_S13_assembly.RAST.CDS.2915, PH_S13_assembly.RAST.CDS.2915_mRNA, PH_S13_assembly.RAST.CDS.2916, PH_S13_assembly.RAST.CDS.2916_mRNA, PH_S13_assembly.RAST.CDS.4130, PH_S13_assembly.RAST.CDS.4130_mRNA, PH_S13_assembly.RAST.CDS.2922, PH_S13_assembly.RAST.CDS.2922_mRNA, PH_S13_assembly.RAST.CDS.4190, PH_S13_assembly.RAST.CDS.4190_mRNA, PH_S13_assembly.RAST.CDS.4943, PH_S13_assembly.RAST.CDS.4943_mRNA, PH_S13_assembly.RAST.CDS.3464, PH_S13_assembly.RAST.CDS.3464_mRNA, PH_S13_assembly.RAST.CDS.6098